One subsystem of SRR9206303.asm1 (Gibbons-Lab/2021_microbiome_course_data), a genome-scale metabolic model of an organism or community that the file does not name: 23 reactions and 12 genes.
The model file names no subsystems; reactions are grouped by the subsystem or pathway that their identifiers have in BiGG, VMH, KEGG or MetaCyc, so a group may be only a fragment of its pathway.

reaction | equation | compartment | EC | gene rule | PMID
Homoserine O trans acetylase | Acetyl-CoA + L-Homoserine -> O Acetyl L homoserine + Coenzyme A | cytosol | 2.3.1.31 | k141_42_74 or k141_42_75 | -
O acetylhomoserine  thiol  lyase | O Acetyl L homoserine + Methanethiol -> Acetate + H+ + L-Methionine | cytosol | 2.5.1.49 | k141_42_74 or (k141_35_123 and k141_42_74) | -
HCYSS2 | Acetate + H+ + L-Homocysteine + Sulfite + Oxidized thioredoxin -> O Acetyl L homoserine + Reduced thioredoxin + Thiosulfate | cytosol | - | k141_42_74 | -
O acetylhomoserine  thiol  lyase | O Acetyl L homoserine + Hydrogen sulfide -> Acetate + H+ + L-Homocysteine | cytosol | 2.5.1.49 | k141_42_74 | -
Metb1 (rev) | O Acetyl L homoserine + L-Cysteine <-> Acetate + L-Cystathionine + H+ | cytosol | 2.5.1.48 | k141_42_74 | -
Cystathionine g lyase | L-Cystathionine + H2O -> 2-Oxobutanoate + L-Cysteine + Ammonium | cytosol | 4.4.1.1 | k141_42_74 | -
O-succinylhomoserine lyase (L-cysteine) | L-Cysteine + O-Succinyl-L-homoserine -> L-Cystathionine + H+ + Succinate | cytosol | 2.5.1.48 | k141_42_74 | -
Cystathionine b-lyase | L-Cystathionine + H2O -> L-Homocysteine + Ammonium + Pyruvate | cytosol | 4.4.1.8 | k141_42_74 or k141_67_24 | -
Adenosylhomocysteinase | S-Adenosyl-L-homocysteine + H2O <-> Adenosine + L-Homocysteine | cytosol | 3.3.1.1 | k141_64_76 | -
Cystathionine beta synthase | L-Homocysteine + L-Serine -> L-Cystathionine + H2O | cytosol | 4.2.1.22 | k141_35_123 | -
Homocysteine S-methyltransferase | S-Adenosyl-L-methionine + L-Homocysteine -> S-Adenosyl-L-homocysteine + H+ + L-Methionine | cytosol | 2.1.1.10 | k141_62_83 or k141_68_46 | -
Cytosine 5 methyltransferase | S-Adenosyl-L-methionine + Cytosine <-> 5-Methylcytosine + S-Adenosyl-L-homocysteine + H+ | cytosol | 2.1.1.37 | k141_42_45 | -
Methionine adenosyltransferase | ATP + H2O + L-Methionine -> S-Adenosyl-L-methionine + Phosphate + Diphosphate | cytosol | 2.5.1.6 | k141_31_3 | -
Methionine g lyase | H2O + L-Methionine -> 2-Oxobutanoate + Methanethiol + Ammonium | cytosol | 4.4.1.11 | k141_42_74 | -
Methionine oxidation (spontaneous) | Hydrogen peroxide + L-Methionine -> H2O + L-Methionine Sulfoxide | cytosol | - | none (spontaneous) | -
L-methionine-S-oxide reductase | L-Methionine Sulfoxide + Reduced thioredoxin -> H2O + L-Methionine + Oxidized thioredoxin | cytosol | 1.8.4.13, 1.8.4.14 | k141_67_17 or k141_84_36 or (k141_67_17 and k141_84_36) | -
Methionine oxidation 2 (spontaneous) | Hydrogen peroxide + L-Methionine -> H2O + L-methionine-R-sulfoxide | cytosol | - | none (spontaneous) | -
L-methionine-R-sulfoxide reductase | L-methionine-R-sulfoxide + Reduced thioredoxin -> H2O + L-Methionine + Oxidized thioredoxin | cytosol | 1.8.4.14 | k141_67_17 or k141_84_36 or (k141_67_17 and k141_84_36) | -
MS_1 | L-Homocysteine + 5 Methyltetrahydropteroyltri L glutamate C25H36N8O12 <-> Tetrahydropteroyltri L glutamate C24H34N8O12 + L-Methionine | cytosol | - | k141_67_58 | -
Methionine synthase | 5-Methyltetrahydrofolate + L-Homocysteine -> H+ + L-Methionine + 5,6,7,8-Tetrahydrofolate | cytosol | 2.1.1.13 | k141_68_46 | -
O succinylhomoserine lyase  H2S | Hydrogen sulfide + O-Succinyl-L-homoserine <-> L-Homocysteine + Succinate + H+ | cytosol | 2.5.1.-, 2.5.1.48 | k141_42_74 | -
O-succinylhomoserine lyase (H2S) | Hydrogen sulfide + O-Succinyl-L-homoserine <-> H+ + L-Homocysteine + Succinate | cytosol | 2.5.1.-, 2.5.1.48 | k141_42_74 | -
O succinylhomoserine lyase  elimination   reversible | H2O + O-Succinyl-L-homoserine -> 2-Oxobutanoate + H+ + Ammonium + Succinate | cytosol | 2.5.1.48, 4.2.99.9 | k141_42_74 | -

Genes: k141_64_76, k141_42_74, k141_35_123, k141_67_24, k141_42_45, k141_62_83, k141_68_46, k141_42_75, k141_31_3, k141_67_17, k141_84_36, k141_67_58

Subsystem: Methionine Metabolism